De Novo Triacylglycerol Biosynthesis TG(i-21:0/i-20:0/17:0) (SMP0041468, PW042372)

Organism: Homo sapiens
Category: Metabolic

Summary
A triglyceride (TG, triacylglycerol, TAG, or triacylglyceride) is an ester derived from glycerol and three fatty acids. Triglycerides are the main constituents of body fat in humans and other animals, as well as vegetable fat. They are also present in the blood to enable the bidirectional transference of adipose fat and blood glucose from the liver, and are a major component of human skin oils. (Wikipedia) De novo biosynthesis of triglycerides is also known as the phosphatidic acid pathway, and it is mainly associated with the liver and adipose tissue. All membrane-localized enzymes are coloured dark green in the image. First, dihydroxyacetone phosphate (or glycerone phosphate) from glycolysis is used by the cytosolic enzyme glycerol-3-phosphate dehydrogenase [NAD(+)] to synthesize sn-glycerol 3-phosphate. Second, the mitochondrial outer membrane enzyme glycerol-3-phosphate acyltransferase esterifies an acyl-group to the sn-1 position of sn-glycerol 3-phosphate to form 1-acyl-sn-glycerol 3-phosphate (lysophosphatidic acid or LPA). The next three steps are localized to the endoplasmic reticulum membrane. The enzyme 1-acyl-sn-glycerol-3-phosphate acyltransferase converts LPA into phosphatidic acid (1,2-diacyl-sn-glycerol 3-phosphate) by esterifying an acyl-group to the sn-2 position of the glycerol backbone. Next, magnesium-dependent phosphatidate phosphatase catalyzes the conversion of phosphatidic acid into diacylglycerol. Last, the enzyme diacylglycerol O-acyltransferase synthesizes triacylglycerol from diacylglycerol and a fatty acyl-CoA.

Proteins
Glycerol-3-phosphate acyltransferase 1, mitochondrial (GPAM, Q9HCL2); Glycerol-3-phosphate dehydrogenase [NAD(+)], cytoplasmic (GPD1, P21695); 1-acyl-sn-glycerol-3-phosphate acyltransferase alpha (AGPAT1, Q99943); Diacylglycerol O-acyltransferase 1 (DGAT1, O75907); Phosphatidate phosphatase LPIN1 (LPIN1, Q14693)

Metabolites
Coenzyme A; DG(i-21:0/i-20:0/0:0); Dihydroxyacetone phosphate; Glycerol 3-phosphate; Heptadecanoyl-CoA; Hydrogen Ion; Isoeicosanoyl-CoA; Isoheneicosanoyl-CoA; LPA(i-21:0/0:0); NAD; NADH; PA(i-21:0/i-20:0); Phosphate; TG(i-21:0/i-20:0/17:0); Water

Reactions and transport
1. NADH + Dihydroxyacetone phosphate + Hydrogen Ion => NAD + Glycerol 3-phosphate; catalysed by Glycerol-3-phosphate dehydrogenase [NAD(+)], cytoplasmic (GPD1)
2. Isoheneicosanoyl-CoA + Glycerol 3-phosphate => Coenzyme A + LPA(i-21:0/0:0); catalysed by Glycerol-3-phosphate acyltransferase 1, mitochondrial (GPAM)
3. LPA(i-21:0/0:0) + Isoeicosanoyl-CoA => Coenzyme A + PA(i-21:0/i-20:0); catalysed by 1-acyl-sn-glycerol-3-phosphate acyltransferase alpha (AGPAT1)
4. Water + PA(i-21:0/i-20:0) => DG(i-21:0/i-20:0/0:0) + Phosphate; catalysed by Phosphatidate phosphatase LPIN1 (LPIN1)
5. Heptadecanoyl-CoA + DG(i-21:0/i-20:0/0:0) => Coenzyme A + TG(i-21:0/i-20:0/17:0); catalysed by Diacylglycerol O-acyltransferase 1 (DGAT1)

Linked pathways
Glycolysis via Dihydroxyacetone phosphate

References
PMID 18238778, PMID 21873652, PMID 16214399, PMID 8944226, PMID 24549054, PMID 7772607, PMID 14702039, PMID 17974005